Path2Models BMID000000142699: Zeatin biosynthesis
Organism: Helicobacter pylori Shi112
1 reaction and 1 gene.
The model assigns no subsystems; reactions are grouped by the KEGG pathway of their KEGG reaction, so a group may be only a fragment of its pathway. Arrows are two-way because the pipeline did not curate directions.

1. delta2-isopentenyl-diphosphate:tRNA isopentenyltransferase, EC 2.5.1.75, 2.5.1.8
   Dimethylallyl diphosphate + polynucleotide ⇌ diphosphate(3-) + tRNA containing 6-isopentenyladenosine  (intracellular)
   Genes: HPSH112_07150
   KEGG R01122